MLST in Acinetobacter baumannii ATCC 17978
Subsystem of Acinetobacter_baumannii_ATCC_17978_SEED_model (yw595/SEED), a genome-scale metabolic model of Acinetobacter baumannii ATCC 17978. It holds 4 reactions and 3 genes.

1. Acetyl-CoA:orthophosphate acetyltransferase (rxn00173), EC 2.3.1.8
   Phosphate + Acetyl-CoA + H+ <-> CoA + Acetylphosphate  (cytosol)
   Genes: peg.481

2. ATP:(d)GMP phosphotransferase (rxn01509), EC 2.7.4.8
   ATP + dGMP <-> ADP + dGDP  (cytosol)
   Genes: peg.3278

3. ATP:(d)GMP phosphotransferase (rxn00239), EC 2.7.4.8
   ATP + GMP <-> ADP + GDP  (cytosol)
   Genes: peg.3278

4. D-Glyceraldehyde-3-phosphate ketol-isomerase (rxn00747), EC 5.3.1.1
   Glyceraldehyde3-phosphate <-> Glycerone-phosphate  (cytosol)
   Genes: peg.337

Genes: peg.481, peg.3278, peg.337